One subsystem of Path2Models BMID000000141772, a genome-scale metabolic model of Escherichia coli O45:K1 (strain S88 / ExPEC): 4 reactions and 7 genes.
The model assigns no subsystems; reactions are grouped by the KEGG pathway of their KEGG reaction, so a group may be only a fragment of its pathway. Arrows are two-way because the pipeline did not curate directions.

- 2,4-Diamino-6-nitrotoluene <-> 2,4-Diamino-6-hydroxylaminotoluene in the intracellular. R08034 (EC 1.12.7.2, 1.12.99.6, 1.2.7.1, 1.2.7.4, 1.2.99.2, 2.1.1.245), encoded by ECS88_0994 or ECS88_0995 or ECS88_3376 or ECS88_3379.
- H2O + 2-hydroxylamino-4,6-dinitrotoluene + 2 NAD(+) <-> 2 H(+) + 2 NADH(2-) + 2,4,6-trinitrotoluene in the intracellular. R08042 (EC 1.-.-.-), encoded by ECS88_0615 or ECS88_0868 or ECS88_1699.
- 2 H(+) + 2 NADH(2-) + 2,4,6-trinitrotoluene <-> 4-hydroxylamino-2,6-dinitrotoluene + H2O + 2 NAD(+) in the intracellular. R08017 (EC 1.-.-.-), encoded by ECS88_0615 or ECS88_0868 or ECS88_1699.
- 2 H(+) + 2,4,6-trinitrotoluene + 2 NADPH <-> 4-hydroxylamino-2,6-dinitrotoluene + H2O + 2 NADP(+) in the intracellular. R08014 (EC 1.-.-.-, 1.7.1.-), encoded by ECS88_0615 or ECS88_0868 or ECS88_1699.

Genes: ECS88_0994, ECS88_0995, ECS88_3376, ECS88_3379, ECS88_0615, ECS88_0868, ECS88_1699

Subsystem: Nitrotoluene degradation